Glyoxylate Metabolism in an organism or community that the file does not name
Subsystem of SRR9221937.asm1 (Gibbons-Lab/2021_microbiome_course_data), a genome-scale metabolic model of an organism or community that the file does not name. It holds 3 reactions and 3 genes.
The model file names no subsystems; reactions are grouped by the subsystem or pathway that their identifiers have in BiGG, VMH, KEGG or MetaCyc, so a group may be only a fragment of its pathway.

1. Glycerate kinase, EC 2.7.1.31
   ATP + (R)-Glycerate → 3-Phospho-D-glycerate + ADP + H+  (cytosol)
   Genes: k141_63_18

2. Glycolate dehydrogenase (NAD), EC 1.1.1.26, 1.1.1.29, 1.1.1.79
   Glyoxylate + H+ + NADH → Glycolate + NAD+  (cytosol)
   Genes: k141_101_18 or k141_62_38

3. Glycolate dehydrogenase (NADP), EC 1.1.1.79
   Glyoxylate + H+ + NADPH → Glycolate + NADP+  (cytosol)
   Genes: k141_101_18 or k141_62_38 or k141_63_18

Genes: k141_63_18, k141_101_18, k141_62_38